Path2Models BMID000000141998: Galactose metabolism
Organism: Drosophila melanogaster
26 reactions and 44 genes.
The model assigns no subsystems; reactions are grouped by the KEGG pathway of their KEGG reaction, so a group may be only a fragment of its pathway. Arrows are two-way because the pipeline did not curate directions.

1. alpha-D-Glucose 1-phosphate 1,6-phosphomutase, EC 5.4.2.10, 5.4.2.2, 5.4.2.5, 5.4.2.6, 5.4.2.8
   alpha-D-glucose 6-phosphate(2-) ⇌ alpha-D-glucose 1-phosphate(2-)  (intracellular)
   Genes: Pgm1 [Dmel_CG5165] or Pgm2a [Dmel_CG8073] or MetaCyc_FBGN0003076_MONOMER

2. UTP:alpha-D-glucose-1-phosphate uridylyltransferase, EC 2.7.7.9
   H(+) + diphosphate(3-) + UDP-D-glucose(2-) ⇌ H(+) + UTP (3-) + alpha-D-glucose 1-phosphate(2-)  (intracellular)
   Genes: UGP [Dmel_CG4347] or MetaCyc_FBGN0035978_MONOMER

3. UDP-glucose:alpha-D-galactose-1-phosphate uridylyltransferase, EC 2.7.7.12
   alpha-D-galactose 1-phosphate(2-) + UDP-D-glucose(2-) ⇌ alpha-D-glucose 1-phosphate(2-) + UDP-alpha-D-galactose  (intracellular)
   Genes: Galt [Dmel_CG9232] or MetaCyc_FBGN0031845_MONOMER

4. UDP-glucose 4-epimerase, EC 5.1.3.2
   UDP-D-glucose(2-) ⇌ UDP-alpha-D-galactose  (intracellular)
   Genes: Gale [Dmel_CG12030] or MetaCyc_FBGN0035147_MONOMER or MetaCyc_FBGN0036997_MONOMER or MetaCyc_FBGN0032372_MONOMER

5. UTP:alpha-D-galactose-1-phosphate uridylyltransferase, EC 2.7.7.10
   H(+) + diphosphate(3-) + UDP-alpha-D-galactose ⇌ H(+) + UTP (3-) + alpha-D-galactose 1-phosphate(2-)  (intracellular)
   Genes: Galt [Dmel_CG9232] or MetaCyc_FBGN0031845_MONOMER

6. ATP:D-galactose 1-phosphotransferase, EC 2.7.1.6
   H(+) + alpha-D-galactose 1-phosphate(2-) + ADP ⇌ ATP + D-galactopyranose  (intracellular)
   Genes: Galk [Dmel_CG5288]

7. R03634, EC 3.2.1.22
   raffinose + D-galactopyranose ⇌ stachyose + H2O  (intracellular)
   Genes: CG7997 [Dmel_CG7997]

8. R05549, EC 3.2.1.22
   melibiose + D-galactopyranose ⇌ manninotriose + H2O  (intracellular)
   Genes: CG7997 [Dmel_CG7997]

9. Raffinose galactohydrolase, EC 3.2.1.22
   H2O + raffinose ⇌ sucrose + D-galactopyranose  (intracellular)
   Genes: CG7997 [Dmel_CG7997]

10. galactitol:NAD+ 1-oxidoreductase, EC 1.1.1.21
   H(+) + NADH(2-) + D-galactopyranose ⇌ galactitol + NAD(+)  (intracellular)
   Genes: CG10863 [Dmel_CG10863] or CG12766 [Dmel_CG12766] or CG6083 [Dmel_CG6083] or Akr1B [Dmel_CG6084] or CG9436 [Dmel_CG9436]

11. galactitol:NADP+ 1-oxidoreductase, EC 1.1.1.21
   H(+) + NADPH + D-galactopyranose ⇌ galactitol + NADP(+)  (intracellular)
   Genes: CG10863 [Dmel_CG10863] or CG12766 [Dmel_CG12766] or CG6083 [Dmel_CG6083] or Akr1B [Dmel_CG6084] or CG9436 [Dmel_CG9436]

12. Galactosylglycerol galactohydrolase, EC 3.2.1.22
   H2O + 3-beta-D-galactosyl-sn-glycerol ⇌ alditol + D-galactopyranose  (intracellular)
   Genes: CG7997 [Dmel_CG7997]

13. Epimelibiose galactohydrolase, EC 3.2.1.22
   H2O + Epimelibiose ⇌ D-mannopyranose + D-galactopyranose  (intracellular)
   Genes: CG7997 [Dmel_CG7997]

14. Melibiitol galactohydrolase, EC 3.2.1.22
   H2O + 1-O-β-D-glucopyranosyl-D-mannitol ⇌ D-glucitol + D-galactopyranose  (intracellular)
   Genes: CG7997 [Dmel_CG7997]

15. 3-O-alpha-D-Galactosyl-1D-myo-inositol galactohydrolase, EC 3.2.1.22
   H2O + alpha-D-galactosyl-(1->3)-1D-myo-inositol ⇌ myo-inositol + D-galactopyranose  (intracellular)
   Genes: CG7997 [Dmel_CG7997]

16. Lactose galactohydrolase, EC 3.2.1.108, 3.2.1.23
   H2O + lactose ⇌ D-galactopyranose + alpha-D-glucose  (intracellular)
   Genes: Ect3 [Dmel_CG3132] or Gal [Dmel_CG9092]

17. ATP:alpha-D-glucose 6-phosphotransferase, EC 2.7.1.1, 2.7.1.2
   H(+) + alpha-D-glucose 6-phosphate(2-) + ADP ⇌ ATP + alpha-D-glucose  (intracellular)
   Genes: Hex-A [Dmel_CG3001] or Hex-t2 [Dmel_CG32849] or Hex-t1 [Dmel_CG33102] or Hex-C [Dmel_CG8094] or G6P [Dmel_CG15400] or CG6650 [Dmel_CG6650] or MetaCyc_FBGN0022395_MONOMER or MetaCyc_FBGN0022394_MONOMER or MetaCyc_FBGN0001186_MONOMER or MetaCyc_FBGN0042710_MONOMER or MetaCyc_FBGN0042711_MONOMER or MetaCyc_FBGN0001187_MONOMER

18. alpha-D-Glucose 6-phosphate phosphohydrolase, EC 3.1.3.9
   H2O + alpha-D-glucose 6-phosphate(2-) ⇌ phosphate + alpha-D-glucose  (intracellular)
   Genes: G6P [Dmel_CG15400] or Hex-A [Dmel_CG3001] or Hex-t2 [Dmel_CG32849] or Hex-t1 [Dmel_CG33102] or CG6650 [Dmel_CG6650] or Hex-C [Dmel_CG8094]

19. melibiose galactohydrolase, EC 3.2.1.20, 3.2.1.22
   melibiose + H2O ⇌ D-glucopyranose + D-galactopyranose  (intracellular)
   Genes: CG7997 [Dmel_CG7997]

20. sucrose glucohydrolase, EC 3.2.1.10, 3.2.1.20, 3.2.1.26, 3.2.1.48
   sucrose + H2O ⇌ beta-D-fructofuranose + D-glucopyranose  (intracellular)
   Genes: Mal-A7 [Dmel_CG11669] or tobi [Dmel_CG11909] or Mal-B1 [Dmel_CG14934] or Mal-B2 [Dmel_CG14935] or CG7685 [Dmel_CG7685] or Mal-A8 [Dmel_CG8690] or Mal-A4 [Dmel_CG8693] or Mal-A2 [Dmel_CG8694] or Mal-A3 [Dmel_CG8695] or Mal-A1 [Dmel_CG8696]

21. UTP:D-Tagatose 6-phosphate 1-phosphotransferase, EC 2.7.1.11
   2 H(+) + D-tagatose 1,6-bisphosphate + UDP ⇌ UTP (3-) + D-tagatofuranose 6-phosphate(2-)  (intracellular)
   Genes: Pfk [Dmel_CG4001]

22. ATP:D-tagatose-6-phosphate 1-phosphotransferase, EC 2.7.1.11, 2.7.1.144, 2.7.1.145, 2.7.1.56
   H(+) + D-tagatose 1,6-bisphosphate + ADP ⇌ ATP + D-tagatofuranose 6-phosphate(2-)  (intracellular)
   Genes: Pfk [Dmel_CG4001]

23. CTP:D-Tagatose 6-phosphate 1-phosphotransferase, EC 2.7.1.11
   2 H(+) + D-tagatose 1,6-bisphosphate + CDP ⇌ CTP(3-) + D-tagatofuranose 6-phosphate(2-)  (intracellular)
   Genes: Pfk [Dmel_CG4001]

24. ITP:D-Tagatose 6-phosphate 1-phosphotransferase, EC 2.7.1.11
   2 H(+) + D-tagatose 1,6-bisphosphate + IDP ⇌ ITP(3-) + D-tagatofuranose 6-phosphate(2-)  (intracellular)
   Genes: Pfk [Dmel_CG4001]

25. UDP-D-galactopyranose furanomutase, EC 5.4.99.9
   UDP-alpha-D-galactose ⇌ UDP-alpha-D-galactofuranose  (intracellular)

26. N-acetyl-D-galactosamine 6-phosphate amidohydrolase, EC 3.5.1.25
   H2O + N-acetyl-D-galactosamine 6-phosphate ⇌ acetate + D-galactosamine 6-phosphate  (intracellular)
   Genes: MetaCyc_FBGN0031099_MONOMER